Metabolic pathways - Luteibacter aegosomatis (part 3 of 6)
KEGG pathway laeg01100
Organism: Luteibacter aegosomatis (Prokaryotes > Bacteria > other Gammaproteobacteria > Luteibacter)
The steps and any description are KEGG's general ones. This genome's genes are matched to them by orthology.
Only part of this genome's gene assignments is listed here.

dTDP-L-Rha biosynthesis, Glc-1P => dTDP-L-Rha (module M00793, complete in this genome)
(3) dTDP-4-oxo-6-deoxy-D-glucose <=> dTDP-4-dehydro-beta-L-rhamnose (R06514, EC 5.1.3.13). Catalysed by dTDP-4-dehydrorhamnose 3,5-epimerase: rfbC (L2Y94_03975).
(4) dTDP-4-dehydro-beta-L-rhamnose <=> dTDP-L-rhamnose. dTDP-L-rhamnose + NADP+ <=> dTDP-4-dehydro-beta-L-rhamnose + NADPH + H+ (R02777, EC 1.1.1.133). Catalysed by dTDP-4-dehydrorhamnose reductase: rfbD (L2Y94_03970).

Lipoic acid biosynthesis, plants and bacteria, octanoyl-ACP => dihydrolipoyl-E2/H (module M00881, complete in this genome)
(1) Octanoyl-[acp] <=> [Lipoyl-carrier protein E2]-N6-octanoyl-L-lysine. Octanoyl-[acp] + Lipoyl-carrier protein E2 <=> [Lipoyl-carrier protein E2]-N6-octanoyl-L-lysine + Acyl-carrier protein (R12427, EC 2.3.1.181). Catalysed by lipoyl(octanoyl) transferase: lipB (L2Y94_03060).
(2) [Lipoyl-carrier protein E2]-N6-octanoyl-L-lysine <=> Enzyme N6-(dihydrolipoyl)lysine. [Lipoyl-carrier protein E2]-N6-octanoyl-L-lysine + [Fe-S] cluster scaffold protein carrying a [4Fe-4S]2+ cluster + 2 S-Adenosyl-L-methionine + 2 Reduced [2Fe-2S] ferredoxin + 8 H+ <=> Enzyme N6-(dihydrolipoyl)lysine + [Fe-S] cluster scaffold protein + 2 Hydrogen sulfide + 4 Fe2+ + 2 L-Methionine + 2 5'-Deoxyadenosine + 2 Oxidized [2Fe-2S] ferredoxin (R12423, EC 2.8.1.8). Catalysed by lipoyl synthase: lipA (L2Y94_03065).
(3) From the substrate of step 1: Octanoyl-[acp] <=> [Glycine cleavage system H]-N6-octanoyl-L-lysine. Octanoyl-[acp] + Glycine cleavage system H <=> [Glycine cleavage system H]-N6-octanoyl-L-lysine + Acyl-carrier protein (R12428, EC 2.3.1.181). Catalysed by lipoyl(octanoyl) transferase: lipB.
(4) [Glycine cleavage system H]-N6-octanoyl-L-lysine <=> Dihydrolipoylprotein. [Glycine cleavage system H]-N6-octanoyl-L-lysine + [Fe-S] cluster scaffold protein carrying a [4Fe-4S]2+ cluster + 2 S-Adenosyl-L-methionine + 2 Reduced [2Fe-2S] ferredoxin + 8 H+ <=> Dihydrolipoylprotein + [Fe-S] cluster scaffold protein + 2 Hydrogen sulfide + 4 Fe2+ + 2 L-Methionine + 2 5'-Deoxyadenosine + 2 Oxidized [2Fe-2S] ferredoxin (R12424, EC 2.8.1.8). Catalysed by lipoyl synthase: lipA.

Phenylalanine biosynthesis, chorismate => phenylpyruvate => phenylalanine (module M00024, complete in this genome)
(1) Chorismate <=> Prephenate (R01715, EC 5.4.99.5). Catalysed by chorismate mutase / prephenate dehydratase: pheA (L2Y94_15015).
(2) Prephenate <=> Phenylpyruvate. Prephenate <=> Phenylpyruvate + H2O + CO2 (R01373, EC 4.2.1.51). Catalysed by chorismate mutase / prephenate dehydratase: pheA.
(3) Phenylpyruvate <=> L-Phenylalanine. L-Phenylalanine + 2-Oxoglutarate <=> Phenylpyruvate + L-Glutamate (R00694, EC 2.6.1.1, 2.6.1.9). Catalysed by aspartate aminotransferase: L2Y94_08445; histidinol-phosphate aminotransferase: hisC.

CMP-KDO biosynthesis, ribulose-5P => CMP-KDO (module M00063, complete in this genome)
(1) D-Ribulose 5-phosphate <=> D-Arabinose 5-phosphate. Reaction R01530.
(2) D-Arabinose 5-phosphate <=> 3-Deoxy-D-manno-octulosonate 8-phosphate. 3-Deoxy-D-manno-octulosonate 8-phosphate + Orthophosphate <=> Phosphoenolpyruvate + D-Arabinose 5-phosphate + H2O (R03254, EC 2.5.1.55). Catalysed by 2-dehydro-3-deoxyphosphooctonate aldolase (KDO 8-P synthase): kdsA (L2Y94_13645).
(3) 3-Deoxy-D-manno-octulosonate 8-phosphate <=> 3-Deoxy-D-manno-octulosonate. 3-Deoxy-D-manno-octulosonate 8-phosphate + H2O <=> 3-Deoxy-D-manno-octulosonate + Orthophosphate (R03350, EC 3.1.3.45). Catalysed by 3-deoxy-D-manno-octulosonate 8-phosphate phosphatase (KDO 8-P phosphatase): L2Y94_04250.
(4) 3-Deoxy-D-manno-octulosonate <=> CMP-3-deoxy-D-manno-octulosonate. CTP + 3-Deoxy-D-manno-octulosonate <=> Diphosphate + CMP-3-deoxy-D-manno-octulosonate (R03351, EC 2.7.7.38). Catalysed by 3-deoxy-manno-octulosonate cytidylyltransferase (CMP-KDO synthetase): kdsB (L2Y94_15000).

Histidine degradation, histidine => N-formiminoglutamate => glutamate (module M00045, complete in this genome)
(1) L-Histidine <=> Urocanate. Reaction R01168.
(2) Urocanate <=> 4-Imidazolone-5-propanoate. 4-Imidazolone-5-propanoate <=> Urocanate + H2O (R02914, EC 4.2.1.49). Catalysed by urocanate hydratase: hutU (L2Y94_16090).
(3) 4-Imidazolone-5-propanoate <=> N-Formimino-L-glutamate. 4-Imidazolone-5-propanoate + H2O <=> N-Formimino-L-glutamate (R02288, EC 3.5.2.7). Catalysed by imidazolonepropionase: hutI (L2Y94_08255).
(4) N-Formimino-L-glutamate <=> N-Formyl-L-glutamate. Reaction R02286.
(5) N-Formyl-L-glutamate <=> L-Glutamate. N-Formyl-L-glutamate + H2O <=> Formate + L-Glutamate (R00525, EC 3.5.1.68). Catalysed by N-formylglutamate deformylase: hutG (L2Y94_07335).

UDP-Glc biosynthesis, Glc => UDP-Glc (module M00549, complete in this genome)
(1) alpha-D-Glucose <=> alpha-D-Glucose 6-phosphate. Reaction R01786 (glk), as in step 1 of module M00001.
(2) alpha-D-Glucose 6-phosphate <=> D-Glucose 1-phosphate. D-Glucose 1-phosphate <=> alpha-D-Glucose 6-phosphate (R00959, EC 5.4.2.2). Catalysed by phosphoglucomutase: pgm (L2Y94_11740); phosphomannomutase / phosphoglucomutase: L2Y94_03960, L2Y94_20105.
(3) D-Glucose 1-phosphate <=> UDP-glucose. UTP + D-Glucose 1-phosphate <=> Diphosphate + UDP-glucose (R00289, EC 2.7.7.9). Catalysed by UTP--glucose-1-phosphate uridylyltransferase: galU (L2Y94_08390).

Galactonate degradation, De Ley-Doudoroff pathway, galactonate => glycerate-3P (module M00552, complete in this genome)
(1) D-Galactonate <=> 2-Dehydro-3-deoxy-D-galactonate. D-Galactonate <=> 2-Dehydro-3-deoxy-D-galactonate + H2O (R03033, EC 4.2.1.6). Catalysed by galactonate dehydratase: dgoD (L2Y94_02040).
(2) 2-Dehydro-3-deoxy-D-galactonate <=> 2-Dehydro-3-deoxy-6-phospho-D-galactonate. ATP + 2-Dehydro-3-deoxy-D-galactonate <=> ADP + 2-Dehydro-3-deoxy-6-phospho-D-galactonate (R03387, EC 2.7.1.58). Catalysed by 2-dehydro-3-deoxygalactonokinase: L2Y94_02075.
(3) 2-Dehydro-3-deoxy-6-phospho-D-galactonate <=> D-Glyceraldehyde 3-phosphate. Reaction R01064.
(4) D-Glyceraldehyde 3-phosphate <=> 3-Phospho-D-glyceroyl phosphate. Reaction R01061 (gap), as in step 6 of module M00001.
(5) 3-Phospho-D-glyceroyl phosphate <=> 3-Phospho-D-glycerate. Reaction R01512.

UDP-MurNAc biosynthesis, anhMurNAc => UDP-MurNAc (module M00996, complete in this genome)
(1) 1,6-Anhydro-N-acetyl-beta-muramate <=> N-Acetylmuramic acid 6-phosphate. ATP + 1,6-Anhydro-N-acetyl-beta-muramate + H2O <=> ADP + N-Acetylmuramic acid 6-phosphate (R12755, EC 2.7.1.170). Catalysed by anhydro-N-acetylmuramic acid kinase: L2Y94_20070.
(2) N-Acetylmuramic acid 6-phosphate <=> N-Acetylmuramate. Reaction R11785.
(3) N-Acetylmuramate <=> N-Acetylmuramic acid alpha-1-phosphate. N-Acetylmuramate + ATP <=> N-Acetylmuramic acid alpha-1-phosphate + ADP (R11024, EC 2.7.1.221). Catalysed by N-acetylmuramate 1-kinase: L2Y94_04690.
(4) N-Acetylmuramic acid alpha-1-phosphate <=> UDP-N-acetylmuramate. N-Acetylmuramic acid alpha-1-phosphate + UTP <=> UDP-N-acetylmuramate + Diphosphate (R11025, EC 2.7.7.99). Catalysed by N-acetyl-alpha-D-muramate 1-phosphate uridylyltransferase: L2Y94_04685.

Adenine ribonucleotide biosynthesis, IMP => ADP,ATP (module M00049, complete in this genome)
(1) IMP <=> N6-(1,2-Dicarboxyethyl)-AMP. Reaction R01135.
(2) N6-(1,2-Dicarboxyethyl)-AMP <=> AMP. N6-(1,2-Dicarboxyethyl)-AMP <=> Fumarate + AMP (R01083, EC 4.3.2.2). Catalysed by adenylosuccinate lyase: purB.
(3) AMP => ADP. Reaction R00127 or R00333.
(4) ADP <=> ATP. ATP + NDP <=> ADP + Nucleoside triphosphate (R00331, EC 2.7.4.6). Catalysed by nucleoside-diphosphate kinase: ndk.

Glutathione biosynthesis, glutamate => glutathione (module M00118, complete in this genome)
(1) L-Glutamate <=> gamma-L-Glutamyl-L-cysteine. ATP + L-Glutamate + L-Cysteine <=> ADP + Orthophosphate + gamma-L-Glutamyl-L-cysteine (R00894, EC 6.3.2.2). Catalysed by glutamate---cysteine ligase: L2Y94_01760.
(2) gamma-L-Glutamyl-L-cysteine <=> Glutathione. ATP + gamma-L-Glutamyl-L-cysteine + Glycine <=> ADP + Orthophosphate + Glutathione (R00497, EC 6.3.2.3). Catalysed by glutathione synthase: gshB (L2Y94_06240).

Phosphatidylethanolamine (PE) biosynthesis, PA => PS => PE (module M00093, complete in this genome)
(1) Phosphatidate <=> CDP-diacylglycerol. Reaction R01799.
(2) CDP-diacylglycerol <=> Phosphatidylserine. CDP-diacylglycerol + L-Serine <=> CMP + Phosphatidylserine (R01800, EC 2.7.8.8). Catalysed by CDP-diacylglycerol---serine O-phosphatidyltransferase: pssA (L2Y94_06375).
(3) Phosphatidylserine <=> Phosphatidylethanolamine. Phosphatidylserine <=> Phosphatidylethanolamine + CO2 (R02055, EC 4.1.1.65). Catalysed by phosphatidylserine decarboxylase: asd (L2Y94_13095).

Proline degradation, proline => glutamate (module M00970, complete in this genome)
(1) L-Proline <=> (S)-1-Pyrroline-5-carboxylate. L-Proline + Quinone <=> (S)-1-Pyrroline-5-carboxylate + Hydroquinone (R01253, EC 1.5.5.2). Catalysed by RHH-type transcriptional regulator, proline utilization regulon repressor / proline dehydrogenase / delta 1-pyrroline-5-carboxylate dehydrogenase: putA (L2Y94_02250).
(2) (S)-1-Pyrroline-5-carboxylate <=> L-Glutamate 5-semialdehyde. L-Glutamate 5-semialdehyde <=> (S)-1-Pyrroline-5-carboxylate + H2O (R03314). Non-enzymatic.
(3) L-Glutamate 5-semialdehyde <=> L-Glutamate. L-Glutamate 5-semialdehyde + NADP+ + H2O <=> L-Glutamate + NADPH + H+ (R13148, EC 1.2.1.88). Catalysed by RHH-type transcriptional regulator, proline utilization regulon repressor / proline dehydrogenase / delta 1-pyrroline-5-carboxylate dehydrogenase: putA.

Tetrahydrofolate biosynthesis, GTP => THF (module M00126, partly present)
(1) GTP <=> Formamidopyrimidine nucleoside triphosphate. Reaction R00428 (folE, folE2), as in step 1 of module M00988.
(2) Formamidopyrimidine nucleoside triphosphate <=> 2,5-Diaminopyrimidine nucleoside triphosphate. Reaction R05046 (folE, folE2), as in step 2 of module M00988.
(3) 2,5-Diaminopyrimidine nucleoside triphosphate <=> 2,5-Diamino-6-(5'-triphosphoryl-3',4'-trihydroxy-2'-oxopentyl)-amino-4-oxopyrimidine. Reaction R05048 (folE, folE2), as in step 3 of module M00988.
(4) 2,5-Diamino-6-(5'-triphosphoryl-3',4'-trihydroxy-2'-oxopentyl)-amino-4-oxopyrimidine <=> 7,8-Dihydroneopterin 3'-triphosphate. Reaction R04639 (folE, folE2), as in step 4 of module M00988.
(5) 7,8-Dihydroneopterin 3'-triphosphate <=> Dihydroneopterin phosphate. Reaction R04638.
(6) Dihydroneopterin phosphate <=> 7,8-Dihydroneopterin. Reaction R04621.
(7) 7,8-Dihydroneopterin <=> 6-(Hydroxymethyl)-7,8-dihydropterin. 7,8-Dihydroneopterin <=> Glycolaldehyde + 6-(Hydroxymethyl)-7,8-dihydropterin (R03504, EC 4.1.2.25). Catalysed by 7,8-dihydroneopterin aldolase/epimerase/oxygenase: folB (L2Y94_02115).
(8) 6-(Hydroxymethyl)-7,8-dihydropterin <=> 6-Hydroxymethyl-7,8-dihydropterin diphosphate. ATP + 6-(Hydroxymethyl)-7,8-dihydropterin <=> AMP + 6-Hydroxymethyl-7,8-dihydropterin diphosphate (R03503, EC 2.7.6.3). Catalysed by 2-amino-4-hydroxy-6-hydroxymethyldihydropteridine diphosphokinase: folK (L2Y94_02125), folK (L2Y94_13695).
(9) From the product of step 7: 6-(Hydroxymethyl)-7,8-dihydropterin <=> Dihydropteroate. 6-(Hydroxymethyl)-7,8-dihydropterin + 4-Aminobenzoate <=> Dihydropteroate + H2O (R03066, EC 2.5.1.15). Catalysed by dihydropteroate synthase: folP (L2Y94_09435).
(10) From the product of step 8: 6-Hydroxymethyl-7,8-dihydropterin diphosphate <=> Dihydropteroate. 6-Hydroxymethyl-7,8-dihydropterin diphosphate + 4-Aminobenzoate <=> Diphosphate + Dihydropteroate (R03067, EC 2.5.1.15). Catalysed by dihydropteroate synthase: folP.
(11) Dihydropteroate <=> Dihydrofolate. ATP + Dihydropteroate + L-Glutamate <=> ADP + Orthophosphate + Dihydrofolate (R02237, EC 6.3.2.12, 6.3.2.17). Catalysed by dihydrofolate synthase / folylpolyglutamate synthase: folC (L2Y94_13840).
(12) Dihydrofolate <=> Tetrahydrofolate. Reaction R00936 or R00939.

Citrate cycle (TCA cycle, Krebs cycle) (module M00009, partly present)
(1) Acetyl-CoA + Oxaloacetate <=> Citrate. Reaction R00351 (prpC), as in step 1 of module M00012.
(2) Citrate <=> Isocitrate. Reaction R01325 (acnA), as in step 2 of module M00012. Then: Reaction R01900 (acnA), as in step 3 of module M00012. Alternatively: Citrate <=> Isocitrate (R01324, EC 4.2.1.3). Catalysed by aconitate hydratase A / 2-methylisocitrate dehydratase: acnA.
(3) Isocitrate <=> 2-Oxoglutarate. Reaction R01899 then R00268 or R00267 or R00709.
(4) 2-Oxoglutarate + Enzyme N6-(lipoyl)lysine => [Dihydrolipoyllysine-residue succinyltransferase] S-succinyldihydrolipoyllysine. 2-Oxoglutarate + Thiamin diphosphate <=> 3-Carboxy-1-hydroxypropyl-ThPP + CO2 (R00621, EC 1.2.4.2). Catalysed by 2-oxoglutarate dehydrogenase E1 component: L2Y94_13865. Then: 3-Carboxy-1-hydroxypropyl-ThPP + Enzyme N6-(lipoyl)lysine <=> [Dihydrolipoyllysine-residue succinyltransferase] S-succinyldihydrolipoyllysine + Thiamin diphosphate (R03316, EC 1.2.4.2). Catalysed by 2-oxoglutarate dehydrogenase E1 component: L2Y94_13865. Alternatively: 2-Oxoglutarate + Enzyme N6-(lipoyl)lysine <=> [Dihydrolipoyllysine-residue succinyltransferase] S-succinyldihydrolipoyllysine + CO2 (R01700, EC 1.2.4.2). Catalysed by 2-oxoglutarate dehydrogenase E1 component: L2Y94_13865.
(5) [Dihydrolipoyllysine-residue succinyltransferase] S-succinyldihydrolipoyllysine => Succinyl-CoA + Enzyme N6-(dihydrolipoyl)lysine. Succinyl-CoA + Enzyme N6-(dihydrolipoyl)lysine <=> CoA + [Dihydrolipoyllysine-residue succinyltransferase] S-succinyldihydrolipoyllysine (R02570, EC 2.3.1.61). Catalysed by 2-oxoglutarate dehydrogenase E2 component (dihydrolipoamide succinyltransferase): odhB (L2Y94_13870).
(6) Enzyme N6-(dihydrolipoyl)lysine <=> Enzyme N6-(lipoyl)lysine. Reaction R07618 (lpdA), as in step 4 of module M00036.
(7) Succinyl-CoA <=> Succinate. ATP + Succinate + CoA <=> ADP + Orthophosphate + Succinyl-CoA (R00405, EC 6.2.1.5). Catalysed by succinyl-CoA synthetase alpha subunit: sucD (L2Y94_17470); succinyl-CoA synthetase beta subunit: sucC (L2Y94_17475).
(8) Succinate <=> Fumarate. Reaction R02164 (sdhA, sdhC, sdhD), as in step 6 of module M00982.
(9) Fumarate <=> (S)-Malate. Reaction R01082 (L2Y94_09475), as in step 7 of module M00982.
(10) (S)-Malate <=> Oxaloacetate. Reaction R00342 or R00361.

KDO2-lipid A biosynthesis, Raetz pathway, LpxL-LpxM type (module M00060, partly present)
(1) UDP-N-acetyl-alpha-D-glucosamine <=> UDP-3-O-(3-hydroxytetradecanoyl)-N-acetylglucosamine. (3R)-3-Hydroxytetradecanoyl-[acyl-carrier protein] + UDP-N-acetyl-alpha-D-glucosamine <=> Acyl-carrier protein + UDP-3-O-(3-hydroxytetradecanoyl)-N-acetylglucosamine (R04567, EC 2.3.1.129). Catalysed by UDP-N-acetylglucosamine acyltransferase: lpxA (L2Y94_05230).
(2) UDP-3-O-(3-hydroxytetradecanoyl)-N-acetylglucosamine <=> UDP-3-O-(3-hydroxytetradecanoyl)-D-glucosamine. UDP-3-O-(3-hydroxytetradecanoyl)-N-acetylglucosamine + H2O <=> UDP-3-O-(3-hydroxytetradecanoyl)-D-glucosamine + Acetate (R04587, EC 3.5.1.108). Catalysed by UDP-3-O-[3-hydroxymyristoyl] N-acetylglucosamine deacetylase: lpxC (L2Y94_17665).
(3) UDP-3-O-(3-hydroxytetradecanoyl)-D-glucosamine <=> UDP-2,3-bis(3-hydroxytetradecanoyl)glucosamine. UDP-3-O-(3-hydroxytetradecanoyl)-D-glucosamine + (3R)-3-Hydroxytetradecanoyl-[acyl-carrier protein] <=> UDP-2,3-bis(3-hydroxytetradecanoyl)glucosamine + Acyl-carrier protein (R04550, EC 2.3.1.191). Catalysed by UDP-3-O-[3-hydroxymyristoyl] glucosamine N-acyltransferase: lpxD (L2Y94_05240).
(4) UDP-2,3-bis(3-hydroxytetradecanoyl)glucosamine <=> Lipid X. Reaction R04549.
(5) UDP-2,3-bis(3-hydroxytetradecanoyl)glucosamine + Lipid X <=> Lipid A disaccharide. UDP-2,3-bis(3-hydroxytetradecanoyl)glucosamine + Lipid X <=> UDP + Lipid A disaccharide (R04606, EC 2.4.1.182). Catalysed by lipid-A-disaccharide synthase: lpxB (L2Y94_05225).
(6) Lipid A disaccharide <=> 2,3,2'3'-Tetrakis(3-hydroxytetradecanoyl)-D-glucosaminyl-1,6-beta-D-glucosamine 1,4'-bisphosphate. ATP + Lipid A disaccharide <=> ADP + 2,3,2'3'-Tetrakis(3-hydroxytetradecanoyl)-D-glucosaminyl-1,6-beta-D-glucosamine 1,4'-bisphosphate (R04657, EC 2.7.1.130). Catalysed by tetraacyldisaccharide 4'-kinase: lpxK (L2Y94_09375).
(7) 2,3,2'3'-Tetrakis(3-hydroxytetradecanoyl)-D-glucosaminyl-1,6-beta-D-glucosamine 1,4'-bisphosphate <=> 3-Deoxy-D-manno-octulosonyl-lipid IV(A). 2,3,2'3'-Tetrakis(3-hydroxytetradecanoyl)-D-glucosaminyl-1,6-beta-D-glucosamine 1,4'-bisphosphate + CMP-3-deoxy-D-manno-octulosonate <=> 3-Deoxy-D-manno-octulosonyl-lipid IV(A) + CMP (R04658, EC 2.4.99.12). Catalysed by 3-deoxy-D-manno-octulosonic-acid transferase: waaA (L2Y94_02815).
(8) 3-Deoxy-D-manno-octulosonyl-lipid IV(A) <=> KDO2-lipid IVA. 3-Deoxy-D-manno-octulosonyl-lipid IV(A) + CMP-3-deoxy-D-manno-octulosonate <=> KDO2-lipid IVA + CMP (R05074, EC 2.4.99.13). Catalysed by 3-deoxy-D-manno-octulosonic-acid transferase: waaA.
(9) KDO2-lipid IVA <=> Lauroyl-KDO2-lipid IV(A). Reaction R05146.
(10) Lauroyl-KDO2-lipid IV(A) <=> KDO2-lipid A. Reaction R05075.

C5 isoprenoid biosynthesis, non-mevalonate pathway (module M00096, partly present)
(1) D-Glyceraldehyde 3-phosphate + Pyruvate <=> 1-Deoxy-D-xylulose 5-phosphate. Pyruvate + D-Glyceraldehyde 3-phosphate <=> 1-Deoxy-D-xylulose 5-phosphate + CO2 (R05636, EC 2.2.1.7). Catalysed by 1-deoxy-D-xylulose-5-phosphate synthase: dxs (L2Y94_17165).
(2) 1-Deoxy-D-xylulose 5-phosphate <=> 2-C-Methyl-D-erythritol 4-phosphate. Reaction R05688.
(3) 2-C-Methyl-D-erythritol 4-phosphate <=> 4-(Cytidine 5'-diphospho)-2-C-methyl-D-erythritol. 2-C-Methyl-D-erythritol 4-phosphate + CTP <=> 4-(Cytidine 5'-diphospho)-2-C-methyl-D-erythritol + Diphosphate (R05633, EC 2.7.7.60). Catalysed by 2-C-methyl-D-erythritol 4-phosphate cytidylyltransferase: ispD (L2Y94_13630).
(4) 4-(Cytidine 5'-diphospho)-2-C-methyl-D-erythritol <=> 2-Phospho-4-(cytidine 5'-diphospho)-2-C-methyl-D-erythritol. 4-(Cytidine 5'-diphospho)-2-C-methyl-D-erythritol + ATP <=> 2-Phospho-4-(cytidine 5'-diphospho)-2-C-methyl-D-erythritol + ADP (R05634, EC 2.7.1.148). Catalysed by 4-diphosphocytidyl-2-C-methyl-D-erythritol kinase: ispE (L2Y94_16990).
(5) 2-Phospho-4-(cytidine 5'-diphospho)-2-C-methyl-D-erythritol <=> 2-C-Methyl-D-erythritol 2,4-cyclodiphosphate. 2-Phospho-4-(cytidine 5'-diphospho)-2-C-methyl-D-erythritol <=> 2-C-Methyl-D-erythritol 2,4-cyclodiphosphate + CMP (R05637, EC 4.6.1.12). Catalysed by 2-C-methyl-D-erythritol 2,4-cyclodiphosphate synthase: ispF (L2Y94_13625).
(6) 2-C-Methyl-D-erythritol 2,4-cyclodiphosphate <=> 1-Hydroxy-2-methyl-2-butenyl 4-diphosphate. 2-C-Methyl-D-erythritol 2,4-cyclodiphosphate + 2 Reduced ferredoxin <=> 1-Hydroxy-2-methyl-2-butenyl 4-diphosphate + H2O + 2 Oxidized ferredoxin (R08689, EC 1.17.7.1). Catalysed by (E)-4-hydroxy-3-methylbut-2-enyl-diphosphate synthase: ispG (L2Y94_12270). Alternatively: 1-Hydroxy-2-methyl-2-butenyl 4-diphosphate + H2O + Oxidized flavodoxin <=> 2-C-Methyl-D-erythritol 2,4-cyclodiphosphate + Reduced flavodoxin (R10859, EC 1.17.7.3). Catalysed by (E)-4-hydroxy-3-methylbut-2-enyl-diphosphate synthase: ispG.
(7) 1-Hydroxy-2-methyl-2-butenyl 4-diphosphate <=> Isopentenyl diphosphate. 1-Hydroxy-2-methyl-2-butenyl 4-diphosphate + 2 Reduced ferredoxin + 2 H+ <=> Isopentenyl diphosphate + 2 Oxidized ferredoxin + H2O (R05884, EC 1.17.7.4). Catalysed by 4-hydroxy-3-methylbut-2-en-1-yl diphosphate reductase: ispH (L2Y94_06820).
(8) Isopentenyl diphosphate <=> Dimethylallyl diphosphate. Reaction R01123.

Pimeloyl-ACP biosynthesis, BioC-BioH pathway, malonyl-ACP => pimeloyl-ACP (module M00572, partly present)
(1) Malonyl-[acyl-carrier protein] <=> Malonyl-[acp] methyl ester. Reaction R09543.
(2) Malonyl-[acp] methyl ester <=> 3-Ketoglutaryl-[acp] methyl ester. Malonyl-[acp] methyl ester + Malonyl-[acyl-carrier protein] <=> 3-Ketoglutaryl-[acp] methyl ester + CO2 + Acyl-carrier protein (R10115, EC 2.3.1.179). Catalysed by 3-oxoacyl-[acyl-carrier-protein] synthase II: fabF.
(3) 3-Ketoglutaryl-[acp] methyl ester <=> 3-Hydroxyglutaryl-[acp] methyl ester. 3-Ketoglutaryl-[acp] methyl ester + NADPH + H+ <=> 3-Hydroxyglutaryl-[acp] methyl ester + NADP+ (R10116, EC 1.1.1.100). Catalysed by 3-oxoacyl-[acyl-carrier protein] reductase: L2Y94_07930, L2Y94_10940.
(4) 3-Hydroxyglutaryl-[acp] methyl ester <=> Enoylglutaryl-[acp] methyl ester. 3-Hydroxyglutaryl-[acp] methyl ester <=> Enoylglutaryl-[acp] methyl ester + H2O (R10117, EC 4.2.1.59). Catalysed by 3-hydroxyacyl-[acyl-carrier-protein] dehydratase: fabZ.
(5) Enoylglutaryl-[acp] methyl ester <=> Glutaryl-[acp] methyl ester. Reaction R10118.
(6) Glutaryl-[acp] methyl ester <=> 3-Ketopimeloyl-[acp] methyl ester. Glutaryl-[acp] methyl ester + Malonyl-[acyl-carrier protein] <=> 3-Ketopimeloyl-[acp] methyl ester + CO2 + Acyl-carrier protein (R10119, EC 2.3.1.179). Catalysed by 3-oxoacyl-[acyl-carrier-protein] synthase II: fabF.
(7) 3-Ketopimeloyl-[acp] methyl ester <=> 3-Hydroxypimeloyl-[acp] methyl ester. 3-Ketopimeloyl-[acp] methyl ester + NADPH + H+ <=> 3-Hydroxypimeloyl-[acp] methyl ester + NADP+ (R10120, EC 1.1.1.100). Catalysed by 3-oxoacyl-[acyl-carrier protein] reductase: L2Y94_07930, L2Y94_10940.
(8) 3-Hydroxypimeloyl-[acp] methyl ester <=> Enoylpimeloyl-[acp] methyl ester. 3-Hydroxypimeloyl-[acp] methyl ester <=> Enoylpimeloyl-[acp] methyl ester + H2O (R10121, EC 4.2.1.59). Catalysed by 3-hydroxyacyl-[acyl-carrier-protein] dehydratase: fabZ.
(9) Enoylpimeloyl-[acp] methyl ester <=> Pimeloyl-[acyl-carrier protein] methyl ester. Reaction R10122.
(10) Pimeloyl-[acyl-carrier protein] methyl ester <=> Pimeloyl-[acyl-carrier protein]. Pimeloyl-[acyl-carrier protein] methyl ester + H2O <=> Pimeloyl-[acyl-carrier protein] + Methanol (R09725, EC 3.1.1.85). Catalysed by pimeloyl-[acyl-carrier protein] methyl ester esterase: bioH (L2Y94_19915).

Ubiquinone biosynthesis, prokaryotes, chorismate (+ polyprenyl-PP) => ubiquinol (module M00117, partly present)
(1) Chorismate <=> 4-Hydroxybenzoate. Reaction R01302.
(2) 4-Hydroxybenzoate + all-trans-Polyprenyl diphosphate <=> 4-Hydroxy-3-polyprenylbenzoate. all-trans-Polyprenyl diphosphate + 4-Hydroxybenzoate <=> 4-Hydroxy-3-polyprenylbenzoate + Diphosphate (R05000, EC 2.5.1.39). Catalysed by 4-hydroxybenzoate polyprenyltransferase: ubiA (L2Y94_19870).
(3) 4-Hydroxy-3-polyprenylbenzoate <=> 2-Polyprenylphenol. Reaction R04985.
(4) 2-Polyprenylphenol <=> 2-Polyprenyl-6-hydroxyphenol. Reaction R08768.
(5) 2-Polyprenyl-6-hydroxyphenol <=> 2-Polyprenyl-6-methoxyphenol. 2-Polyprenyl-6-hydroxyphenol + S-Adenosyl-L-methionine <=> 2-Polyprenyl-6-methoxyphenol + S-Adenosyl-L-homocysteine (R08769, EC 2.1.1.222). Catalysed by 2-polyprenyl-6-hydroxyphenyl methylase / 3-demethylubiquinone-9 3-methyltransferase: ubiG (L2Y94_07470).
(6) 2-Polyprenyl-6-methoxyphenol <=> 2-Methoxy-6-all-trans-polyprenyl-1,4-benzoquinol. 2-Polyprenyl-6-methoxyphenol + Oxygen <=> 2-Methoxy-6-all-trans-polyprenyl-1,4-benzoquinol + H2O (R12658, EC 1.14.13.-). Catalysed by 2-octaprenyl-6-methoxyphenol hydroxylase: ubiH (L2Y94_17610).
(7) 2-Methoxy-6-all-trans-polyprenyl-1,4-benzoquinol <=> 5-Methoxy-2-methyl-3-(all-trans-polyprenyl)benzene-1,4-diol. S-Adenosyl-L-methionine + 2-Methoxy-6-all-trans-polyprenyl-1,4-benzoquinol <=> S-Adenosyl-L-homocysteine + 5-Methoxy-2-methyl-3-(all-trans-polyprenyl)benzene-1,4-diol (R09737, EC 2.1.1.201). Catalysed by demethylmenaquinone methyltransferase / 2-methoxy-6-polyprenyl-1,4-benzoquinol methylase: ubiE (L2Y94_01610).
(8) 5-Methoxy-2-methyl-3-(all-trans-polyprenyl)benzene-1,4-diol <=> 3-Demethylubiquinol. 5-Methoxy-2-methyl-3-(all-trans-polyprenyl)benzene-1,4-diol + Reduced acceptor + Oxygen <=> 3-Demethylubiquinol + Acceptor + H2O (R12067, EC 1.14.99.60). Catalysed by 3-demethoxyubiquinol 3-hydroxylase: coq7 (L2Y94_18930).
(9) 3-Demethylubiquinol <=> Ubiquinol. S-Adenosyl-L-methionine + 3-Demethylubiquinol <=> S-Adenosyl-L-homocysteine + Ubiquinol (R12657, EC 2.1.1.64). Catalysed by 2-polyprenyl-6-hydroxyphenyl methylase / 3-demethylubiquinone-9 3-methyltransferase: ubiG.

Adenine ribonucleotide degradation, AMP => Urate (module M00958, partly present)
(1) AMP <=> IMP. Reaction R00181.
(2) IMP <=> Inosine. IMP + H2O <=> Inosine + Orthophosphate (R01126, EC 3.1.3.5). Catalysed by 5'/3'-nucleotidase: surE (L2Y94_14620).
(3) From the substrate of step 1: AMP <=> Adenosine. AMP + H2O <=> Adenosine + Orthophosphate (R00183, EC 3.1.3.5). Catalysed by 5'/3'-nucleotidase: surE.
(4) Adenosine <=> Inosine. Adenosine + H2O <=> Inosine + Ammonia (R01560, EC 3.5.4.4). Catalysed by purine-nucleoside/S-methyl-5'-thioadenosine phosphorylase / adenosine deaminase: pgeF.
(5) Inosine <=> Hypoxanthine. Inosine + Orthophosphate <=> Hypoxanthine + alpha-D-Ribose 1-phosphate (R01863, EC 2.4.2.1). Catalysed by purine-nucleoside/S-methyl-5'-thioadenosine phosphorylase / adenosine deaminase: pgeF.
(6) Hypoxanthine <=> Xanthine. Hypoxanthine + NAD+ + H2O <=> Xanthine + NADH + H+ (R01768, EC 1.17.1.4). Catalysed by xanthine dehydrogenase YagR molybdenum-binding subunit: L2Y94_00290; xanthine dehydrogenase YagT iron-sulfur-binding subunit: paoA (L2Y94_00280).
(7) Xanthine <=> Urate. Xanthine + NAD+ + H2O <=> Urate + NADH + H+ (R02103, EC 1.17.1.4). Catalysed by xanthine dehydrogenase YagR molybdenum-binding subunit: L2Y94_00290; xanthine dehydrogenase YagT iron-sulfur-binding subunit: paoA.

NAD biosynthesis, tryptophan => quinolinate => NAD (module M00912, partly present)
(1) L-Tryptophan <=> L-Formylkynurenine. L-Tryptophan + Oxygen <=> L-Formylkynurenine (R00678, EC 1.13.11.11). Catalysed by tryptophan 2,3-dioxygenase: L2Y94_03800.
(2) L-Formylkynurenine <=> L-Kynurenine. Reaction R01959.
(3) L-Kynurenine <=> 3-Hydroxy-L-kynurenine. Reaction R01960.
(4) 3-Hydroxy-L-kynurenine <=> 3-Hydroxyanthranilate. 3-Hydroxy-L-kynurenine + H2O <=> 3-Hydroxyanthranilate + L-Alanine (R02668, EC 3.7.1.3). Catalysed by kynureninase: kynU (L2Y94_07585).
(5) 3-Hydroxyanthranilate <=> 2-Amino-3-carboxymuconate semialdehyde. Reaction R02665.
(6) 2-Amino-3-carboxymuconate semialdehyde <=> Quinolinate. Quinolinate + H2O <=> 2-Amino-3-carboxymuconate semialdehyde (R04293). Non-enzymatic.
(7) Quinolinate <=> Nicotinate D-ribonucleotide. Nicotinate D-ribonucleotide + Diphosphate + CO2 <=> Quinolinate + 5-Phospho-alpha-D-ribose 1-diphosphate (R03348, EC 2.4.2.19). Catalysed by nicotinate-nucleotide pyrophosphorylase (carboxylating): nadC (L2Y94_15705).
(8) Nicotinate D-ribonucleotide <=> Deamino-NAD+. ATP + Nicotinate D-ribonucleotide <=> Diphosphate + Deamino-NAD+ (R03005, EC 2.7.7.18). Catalysed by nicotinate-nucleotide adenylyltransferase: nadD (L2Y94_16440).
(9) Deamino-NAD+ <=> NAD+. ATP + Deamino-NAD+ + Ammonia <=> AMP + Diphosphate + NAD+ (R00189, EC 6.3.1.5). Catalysed by NAD+ synthase: L2Y94_17415.

Deoxyribonucleotide biosynthesis, ADP/GDP/CDP/UDP => dATP/dGTP/dCTP/dUTP (module M00053, partly present)
(1) ADP <=> dADP. Reaction R02017.
(2) dADP <=> dATP. ATP + dADP <=> ADP + dATP (R01137, EC 2.7.4.6). Catalysed by nucleoside-diphosphate kinase: ndk.
(3) New starting compound: GDP <=> dGDP. Reaction R02019.
(4) dGDP <=> dGTP. ATP + dGDP <=> ADP + dGTP (R01857, EC 2.7.4.6). Catalysed by nucleoside-diphosphate kinase: ndk.
(5) New starting compound: CDP <=> dCDP. Reaction R02024.
(6) dCDP <=> dCTP. ATP + dCDP <=> ADP + dCTP (R02326, EC 2.7.4.6). Catalysed by nucleoside-diphosphate kinase: ndk.
(7) New starting compound: UDP <=> dUDP. Reaction R02018.
(8) dUDP <=> dUTP. Reaction R02331 (ndk), as in step 2 of module M00938.

Tyrosine degradation, tyrosine => homogentisate (module M00044, partly present)
(1) L-Tyrosine <=> 3-(4-Hydroxyphenyl)pyruvate. L-Tyrosine + 2-Oxoglutarate <=> 3-(4-Hydroxyphenyl)pyruvate + L-Glutamate (R00734, EC 2.6.1.1, 2.6.1.9). Catalysed by aspartate aminotransferase: L2Y94_08445; histidinol-phosphate aminotransferase: hisC.
(2) 3-(4-Hydroxyphenyl)pyruvate <=> Homogentisate. 3-(4-Hydroxyphenyl)pyruvate + Oxygen <=> Homogentisate + CO2 (R02521, EC 1.13.11.27). Catalysed by 4-hydroxyphenylpyruvate dioxygenase: hppD (L2Y94_03815).
(3) Homogentisate <=> 4-Maleylacetoacetate. Homogentisate + Oxygen <=> 4-Maleylacetoacetate (R02519, EC 1.13.11.5). Catalysed by homogentisate 1,2-dioxygenase: hmgA (L2Y94_03820).
(4) 4-Maleylacetoacetate <=> 4-Fumarylacetoacetate (R03181, EC 5.2.1.2). Catalysed by maleylacetoacetate isomerase: maiA (L2Y94_03915).
(5) 4-Fumarylacetoacetate <=> Acetoacetate + Fumarate. Reaction R01364.

Pyridoxal phosphate biosynthesis, erythrose-4P => pyridoxal-P (module M00124, partly present)
(1) D-Erythrose 4-phosphate <=> 4-Phospho-D-erythronate. Reaction R01825.
(2) 4-Phospho-D-erythronate <=> 2-Oxo-3-hydroxy-4-phosphobutanoate. Reaction R04210.
